Glutamate metabolism in Subdoligranulum variabile DSM 15176
Subsystem of Subdoligranulum variabile DSM 15176 (cgj-tang/MAMBO_MCMC_run), a genome-scale metabolic model of Subdoligranulum variabile DSM 15176. It holds 4 reactions and 26 genes.
The model file names no subsystems; reactions are grouped by the subsystem or pathway that their identifiers have in BiGG, VMH, KEGG or MetaCyc, so a group may be only a fragment of its pathway.

1. glutamine synthetase (GLNS), EC 6.3.1.2
   ATP + L-glutamate(1-) + Ammonium → ADP + L-glutamine + proton + hydrogenphosphate  (cytosol)
   Genes: 411471.5.peg.2016 [g564] or 411471.5.peg.2017 [g565] or 411471.5.peg.5423 [g566] or 411471.5.peg.5424 [g567]

2. L-Glutamate:NADP+ oxidoreductase (transaminating) (GLUOX), EC 1.4.1.13
   2 L-glutamate(1-) + Nicotinamide adenine dinucleotide phosphate ⇌ 2-Oxoglutarate + L-glutamine + proton + Nicotinamide adenine dinucleotide phosphate - reduced  (cytosol)
   Genes: (0000000.0.peg.1261 [g574] and 0000000.0.peg.2227 [g575] and 0000000.0.peg.2852 [g576] and 0000000.0.peg.2964 [g577] and 0000000.0.peg.3932 [g578] and 0000000.0.peg.3933 [g579] and 0000000.0.peg.498 [g580] and 0000000.0.peg.499 [g581]) or (0000000.0.peg.2964 [g577] and 0000000.0.peg.3932 [g578]) or (0000000.0.peg.3932 [g578] and 0000000.0.peg.3933 [g579]) or (0000000.0.peg.3932 [g578] and 0000000.0.peg.4334 [g582]) or (0000000.0.peg.3932 [g578] and 0000000.0.peg.5165 [g583]) or (0000000.0.peg.4334 [g582] and 0000000.0.peg.499 [g581]) or (0000000.0.peg.498 [g580] and 0000000.0.peg.499 [g581]) or (0000000.0.peg.499 [g581] and 0000000.0.peg.5165 [g583])

3. glutamate dehydrogenase (NADP) (GLUDy), EC 1.4.1.4
   L-glutamate(1-) + Water + Nicotinamide adenine dinucleotide phosphate ⇌ 2-Oxoglutarate + proton + Nicotinamide adenine dinucleotide phosphate - reduced + Ammonium  (cytosol)
   Genes: 411471.5.peg.2389 [g572] or 411471.5.peg.3124 [g573]

4. glutamate synthase (NADPH) (GLUSy), EC 1.4.1.13
   2-Oxoglutarate + L-glutamine + proton + Nicotinamide adenine dinucleotide phosphate - reduced → 2 L-glutamate(1-) + Nicotinamide adenine dinucleotide phosphate  (cytosol)
   Genes: (411471.5.peg.499 [g589] or 411471.5.peg.3932 [g590]) and (411471.5.peg.1261 [g591] or 411471.5.peg.2227 [g592] or 411471.5.peg.2852 [g593] or 411471.5.peg.2964 [g594] or 411471.5.peg.3933 [g595] or 411471.5.peg.4334 [g596] or 411471.5.peg.498 [g597] or 411471.5.peg.5165 [g598])